Organism: Rattus norvegicus
Category: Metabolic
Propagated by homology from PW020545

Summary:
A triglyceride (TG, triacylglycerol, TAG, or triacylglyceride) is an ester derived from glycerol and three fatty acids. Triglycerides are the main constituents of body fat in humans and other animals, as well as vegetable fat. They are also present in the blood to enable the bidirectional transference of adipose fat and blood glucose from the liver, and are a major component of human skin oils. (Wikipedia) De novo biosynthesis of triglycerides is also known as the phosphatidic acid pathway, and it is mainly associated with the liver and adipose tissue. All membrane-localized enzymes are coloured dark green in the image. First, dihydroxyacetone phosphate (or glycerone phosphate) from glycolysis is used by the cytosolic enzyme glycerol-3-phosphate dehydrogenase [NAD(+)] to synthesize sn-glycerol 3-phosphate. Second, the mitochondrial outer membrane enzyme glycerol-3-phosphate acyltransferase esterifies an acyl-group to the sn-1 position of sn-glycerol 3-phosphate to form 1-acyl-sn-glycerol 3-phosphate (lysophosphatidic acid or LPA). The next three steps are localized to the endoplasmic reticulum membrane. The enzyme 1-acyl-sn-glycerol-3-phosphate acyltransferase converts LPA into phosphatidic acid (1,2-diacyl-sn-glycerol 3-phosphate) by esterifying an acyl-group to the sn-2 position of the glycerol backbone. Next, magnesium-dependent phosphatidate phosphatase catalyzes the conversion of phosphatidic acid into diacylglycerol. Last, the enzyme diacylglycerol O-acyltransferase synthesizes triacylglycerol from diacylglycerol and a fatty acyl-CoA.

Proteins:
Glycerol-3-phosphate dehydrogenase [NAD(+)], cytoplasmic (Gpd1, Q5I0F4)

Metabolites:
Coenzyme A; DG(22:0/16:1(9Z)/0:0); Dihydroxyacetone phosphate; Docosanoyl-CoA; Glycerol 3-phosphate; Hydrogen Ion; LysoPA(22:0/0:0); NAD; NADH; PA(22:0/16:1(9Z)); Palmitoleyl-CoA; Phosphate; TG(22:0/16:1(9Z)/18:3(9Z,12Z,15Z)); Water; α-Linolenoyl-CoA

Reactions among these elements:
1. Dihydroxyacetone phosphate + NADH => Glycerol 3-phosphate + NAD; catalysed by Glycerol-3-phosphate dehydrogenase [NAD(+)], cytoplasmic
2. Docosanoyl-CoA + Glycerol 3-phosphate => Coenzyme A + LysoPA(22:0/0:0); catalysed by Glycerol-3-phosphate acyltransferase (Gpat2)
3. LysoPA(22:0/0:0) + Palmitoleyl-CoA => Coenzyme A + PA(22:0/16:1(9Z)); catalysed by 1-Acyl-sn-glycerol-3-phosphate acyltransferase
4. PA(22:0/16:1(9Z)) + Water => DG(22:0/16:1(9Z)/0:0) + Phosphate; catalysed by Phosphatidate phosphatase
5. DG(22:0/16:1(9Z)/0:0) + α-Linolenoyl-CoA => TG(22:0/16:1(9Z)/18:3(9Z,12Z,15Z)) + Coenzyme A; catalysed by Diacylglycerol O-acyltransferase

Pathway: De Novo Triacylglycerol Biosynthesis TG(22:0/16:1(9Z)/18:3(9Z,12Z,15Z)) (PW171191)